Metabolic pathways - Thermosipho sp. 1070 (part 3 of 4)
KEGG pathway ther01100
Organism: Thermosipho sp. 1070 (Prokaryotes > Bacteria > Thermotogota > Thermosipho)
Projected from a reference pathway through KEGG orthologs, so not all of it need apply to this organism.

Further reactions:
L-Glutamate <=> L-Glutamyl-tRNA(Glu). tRNA(Glu) + L-Glutamate + ATP <=> L-Glutamyl-tRNA(Glu) + Diphosphate + AMP (R05578, EC 6.1.1.24). Catalysed by nondiscriminating glutamyl-tRNA synthetase: gltX (Y592_01530), Y592_06765.
Glyoxylate + L-Glutamate <=> 2-Oxoglutarate + Glycine. Glycine + 2-Oxoglutarate <=> Glyoxylate + L-Glutamate (R00372, EC 2.6.1.-). Catalysed by 2-aminoadipate transaminase: Y592_01725.
Glyoxylate <=> Glycine. L-Alanine + Glyoxylate <=> Pyruvate + Glycine (R00369, EC 2.6.1.-). Catalysed by 2-aminoadipate transaminase: Y592_01725.
Hydroxypyruvate <=> D-Glycerate. D-Glycerate + NADP+ <=> Hydroxypyruvate + NADPH + H+ (R01392, EC 1.1.1.81). Catalysed by hydroxypyruvate reductase: Y592_01735.
Uridine <=> alpha-D-Ribose 1-phosphate. Uridine + Orthophosphate <=> Uracil + alpha-D-Ribose 1-phosphate (R01876, EC 2.4.2.2). Catalysed by pyrimidine-nucleoside phosphorylase: Y592_00760.
D-Ribulose 1-phosphate <=> Glycerone phosphate. D-Ribulose 1-phosphate <=> Glycerone phosphate + Glycolaldehyde (R12696, EC 4.1.2.17). Catalysed by L-fuculose-phosphate aldolase: Y592_00855.
UDP-glucose <=> UDP-glucuronate. UDP-glucose + H2O + 2 NAD+ <=> UDP-glucuronate + 2 NADH + 2 H+ (R00286, EC 1.1.1.22). Catalysed by UDPglucose 6-dehydrogenase: Y592_04220.
L-Cystathionine <=> L-Homocysteine. L-Cystathionine + H2O <=> L-Homocysteine + Ammonia + Pyruvate (R01286, EC 4.4.1.13). Catalysed by cysteine-S-conjugate beta-lyase: Y592_07145.
L-Homocysteine <=> L-Methionine. 5-Methyltetrahydrofolate + L-Homocysteine <=> Tetrahydrofolate + L-Methionine (R00946, EC 2.1.1.13). Catalysed by 5-methyltetrahydrofolate--homocysteine methyltransferase: Y592_04830.
L-Leucine <=> 4-Methyl-2-oxopentanoate. L-Leucine + 2-Oxoglutarate <=> 4-Methyl-2-oxopentanoate + L-Glutamate (R01090, EC 2.6.1.42). Catalysed by branched-chain amino acid aminotransferase: Y592_04000.
Oxaloacetate <=> L-Aspartate. L-Aspartate + 2-Oxoglutarate <=> Oxaloacetate + L-Glutamate (R00355, EC 2.6.1.1). Catalysed by aspartate aminotransferase: Y592_03290, Y592_07115.
N-Acetyl-L-glutamate 5-semialdehyde <=> N-Acetylornithine. N-Acetylornithine + 2-Oxoglutarate <=> N-Acetyl-L-glutamate 5-semialdehyde + L-Glutamate (R02283, EC 2.6.1.11). Catalysed by acetylornithine/N-succinyldiaminopimelate aminotransferase: Y592_00960.
Anthraniloyl-CoA <=> 2-Methylquinolin-4-ol. Anthraniloyl-CoA + 2 Malonyl-CoA <=> 2-Methylquinolin-4-ol + 3 CO2 + 3 CoA (R12049, EC 2.3.1.-). Catalysed by acyl carrier protein: Y592_02670, Y592_08295.
Indoleglycerol phosphate <=> Indole. Indoleglycerol phosphate <=> Indole + D-Glyceraldehyde 3-phosphate (R02340, EC 4.2.1.20). Catalysed by tryptophan synthase beta chain: Y592_04675.
7,8-Dihydroneopterin 3'-triphosphate <=> 6-Carboxy-5,6,7,8-tetrahydropterin. 7,8-Dihydroneopterin 3'-triphosphate + H2O <=> 6-Carboxy-5,6,7,8-tetrahydropterin + Acetaldehyde + Triphosphate (R09959, EC 4.1.2.50). Catalysed by 6-pyruvoyltetrahydropterin/6-carboxytetrahydropterin synthase: Y592_07140.
Shikimate <=> Shikimate 3-phosphate. ATP + Shikimate <=> ADP + Shikimate 3-phosphate (R02412, EC 2.7.1.71). Catalysed by shikimate kinase: Y592_02935.
Thiamin monophosphate <=> Thiamine. Thiamin monophosphate + H2O <=> Thiamine + Orthophosphate (R02135, EC 3.1.3.1, 3.1.3.100). Catalysed by alkaline phosphatase: Y592_00900; ribosome biogenesis GTPase / thiamine phosphate phosphatase: Y592_08135.
Thiamine <=> Thiamin diphosphate. ATP + Thiamine <=> AMP + Thiamin diphosphate (R00619, EC 2.7.6.2). Catalysed by thiamine pyrophosphokinase: Y592_01315.
5,6-Dihydrouracil <=> 3-Ureidopropionate. 5,6-Dihydrouracil + H2O <=> 3-Ureidopropionate (R02269, EC 3.5.2.2). Catalysed by dihydropyrimidinase: Y592_01765.
(R)-5,6-Dihydrothymine <=> (R)-3-Ureidoisobutyrate. (R)-5,6-Dihydrothymine + H2O <=> (R)-3-Ureidoisobutyrate (R03055, EC 3.5.2.2). Catalysed by dihydropyrimidinase: Y592_01765.
Dethiobiotin <=> Biotin. Dethiobiotin + Sulfur donor + 2 S-Adenosyl-L-methionine + 2 e- + 2 H+ <=> Biotin + 2 L-Methionine + 2 5'-Deoxyadenosine (R01078, EC 2.8.1.6). Catalysed by biotin synthase: Y592_08795.
Starch <=> Maltodextrin. Starch + n H2O <=> (n+1) Maltodextrin (R11261, EC 3.2.1.68). Catalysed by isoamylase: Y592_06280.
(Gal)1 (GlcNAc)2 (S)1 <=> (Gal)1 (GlcNAc)1 (S)1. G13074 + H2O <=> G01391 + N-Acetyl-D-glucosamine (R07809, EC 3.2.1.52). Catalysed by hexosaminidase: Y592_07050.
(Gal)1 (GlcNAc)2 (S)2 <=> (Gal)1 (GlcNAc)1 (S)1. G13073 + H2O <=> G01391 + N-Acetyl-D-glucosamine 6-sulfate (R07810, EC 3.2.1.52). Catalysed by hexosaminidase: Y592_07050.
S-Adenosyl-L-homocysteine <=> S-Ribosyl-L-homocysteine. S-Adenosyl-L-homocysteine + H2O <=> S-Ribosyl-L-homocysteine + Adenine (R00194, EC 3.2.2.9). Catalysed by adenosylhomocysteine nucleosidase: Y592_03195.
7,8-Dihydroneopterin 3'-triphosphate <=> 6-Pyruvoyltetrahydropterin. 7,8-Dihydroneopterin 3'-triphosphate <=> 6-Pyruvoyltetrahydropterin + Triphosphate (R04286, EC 4.2.3.12). Catalysed by 6-pyruvoyltetrahydropterin/6-carboxytetrahydropterin synthase: Y592_07140.
Glycine + NAD+ <=> ADP-5-ethyl-4-methylthiazole-2-carboxylate. NAD+ + Glycine + Hydrogen sulfide <=> Nicotinamide + ADP-5-ethyl-4-methylthiazole-2-carboxylate + 3 H2O (R12026, EC 2.4.2.59). Catalysed by sulfide-dependent adenosine diphosphate thiazole synthase: Y592_08765.
Ammonia <=> L-Glutamine. ATP + L-Glutamate + Ammonia <=> ADP + Orthophosphate + L-Glutamine (R00253, EC 6.3.1.2). Catalysed by glutamine synthetase: Y592_05780, Y592_08980.
Carbamoyl phosphate <=> L-Citrulline. Carbamoyl phosphate + L-Ornithine <=> Orthophosphate + L-Citrulline (R01398, EC 2.1.3.3). Catalysed by ornithine carbamoyltransferase: Y592_00500.
Indoleglycerol phosphate <=> L-Tryptophan. L-Serine + Indoleglycerol phosphate <=> L-Tryptophan + D-Glyceraldehyde 3-phosphate + H2O (R02722, EC 4.2.1.20). Catalysed by tryptophan synthase beta chain: Y592_04675.
(2R)-O-Phospho-3-sulfolactate <=> (2R)-3-Sulfolactate. (2R)-O-Phospho-3-sulfolactate + H2O <=> (2R)-3-Sulfolactate + Orthophosphate (R05789, EC 3.1.3.71). Catalysed by 2-phosphosulfolactate phosphatase: Y592_03295.
L-Tyrosine <=> 3-(4-Hydroxyphenyl)pyruvate. L-Tyrosine + 2-Oxoglutarate <=> 3-(4-Hydroxyphenyl)pyruvate + L-Glutamate (R00734, EC 2.6.1.1, 2.6.1.9). Catalysed by aspartate aminotransferase: Y592_03290, Y592_07115; histidinol-phosphate aminotransferase: Y592_05155.
O-Phospho-L-homoserine <=> L-Threonine. O-Phospho-L-homoserine + H2O <=> L-Threonine + Orthophosphate (R01466, EC 4.2.3.1). Catalysed by threonine synthase: Y592_07475.
L-Serine <=> Pyruvate. L-Serine <=> Pyruvate + Ammonia (R00220, EC 4.3.1.17). Catalysed by L-serine dehydratase: Y592_02790, Y592_02795.
D-Glucose 1-phosphate <=> dTDP-glucose. dTTP + D-Glucose 1-phosphate <=> Diphosphate + dTDP-glucose (R02328, EC 2.7.7.24). Catalysed by glucose-1-phosphate thymidylyltransferase: Y592_04765.
CDP-4-dehydro-6-deoxy-D-glucose <=> CDP-4-dehydro-3,6-dideoxy-D-glucose. CDP-4-dehydro-3,6-dideoxy-D-glucose + NAD+ + H2O <=> CDP-4-dehydro-6-deoxy-D-glucose + NADH + H+ (R03391, EC 1.17.1.1). Catalysed by CDP-4-dehydro-6-deoxyglucose reductase, E1: Y592_04200.
CDP-4-dehydro-6-deoxy-D-glucose <=> CDP-4-dehydro-3,6-dideoxy-D-glucose. CDP-4-dehydro-3,6-dideoxy-D-glucose + NADP+ + H2O <=> CDP-4-dehydro-6-deoxy-D-glucose + NADPH + H+ (R03392, EC 1.17.1.1). Catalysed by CDP-4-dehydro-6-deoxyglucose reductase, E1: Y592_04200.
Decaprenol phosphate + UDP-N-acetyl-D-glucosamine <=> GlcNAc-pyrophosphoryldecaprenol. UDP-N-acetyl-D-glucosamine + Decaprenol phosphate <=> UMP + GlcNAc-pyrophosphoryldecaprenol (R12075, EC 2.7.8.35). Catalysed by UDP-GlcNAc:undecaprenyl-phosphate/decaprenyl-phosphate GlcNAc-1-phosphate transferase: Y592_02835, Y592_03960.
1D-myo-Inositol 3-phosphate <=> myo-Inositol. 1D-myo-Inositol 3-phosphate + H2O <=> myo-Inositol + Orthophosphate (R01187, EC 3.1.3.25). Catalysed by myo-inositol-1(or 4)-monophosphatase: Y592_06755.
1-Acyl-sn-glycerol 3-phosphate <=> Phosphatidate. Phosphatidate + CoA <=> 1-Acyl-sn-glycerol 3-phosphate + Acyl-CoA (R02241, EC 2.3.1.51). Catalysed by 1-acyl-sn-glycerol-3-phosphate acyltransferase: Y592_01845.
Octanoyl-[acp] <=> [Glycine cleavage system H]-N6-octanoyl-L-lysine. Octanoyl-[acp] + Glycine cleavage system H <=> [Glycine cleavage system H]-N6-octanoyl-L-lysine + Acyl-carrier protein (R12428, EC 2.3.1.181). Catalysed by lipoyl(octanoyl) transferase: Y592_02530.
Phenylpyruvate <=> L-Phenylalanine. L-Phenylalanine + 2-Oxoglutarate <=> Phenylpyruvate + L-Glutamate (R00694, EC 2.6.1.1, 2.6.1.9). Catalysed by aspartate aminotransferase: Y592_03290, Y592_07115; histidinol-phosphate aminotransferase: Y592_05155.
alpha-D-Glucose 6-phosphate <=> D-Glucose 1-phosphate. D-Glucose 1-phosphate <=> alpha-D-Glucose 6-phosphate (R00959, EC 5.4.2.2). Catalysed by phosphoglucomutase: Y592_04710.
Phosphatidate <=> CDP-diacylglycerol. CTP + Phosphatidate <=> Diphosphate + CDP-diacylglycerol (R01799, EC 2.7.7.41). Catalysed by phosphatidate cytidylyltransferase: Y592_07250.
L-Ornithine <=> D-Ornithine (R00672, EC 5.1.1.12). Catalysed by ornithine racemase: Y592_01460.
GDP-4-dehydro-6-deoxy-D-mannose <=> GDP-4-dehydro-3,6-dideoxy-alpha-D-mannose. GDP-4-dehydro-6-deoxy-D-mannose + L-Glutamate <=> GDP-4-dehydro-3,6-dideoxy-alpha-D-mannose + 2-Oxoglutarate + Ammonia (R11409, EC 4.2.1.168). Catalysed by GDP-4-dehydro-6-deoxy-alpha-D-mannose 3-dehydratase: Y592_04200.
L-Ornithine <=> Putrescine. L-Ornithine <=> Putrescine + CO2 (R00670, EC 4.1.1.17). Catalysed by ornithine decarboxylase: Y592_07520.
GDP-4-dehydro-6-deoxy-D-mannose <=> GDP-L-fucose. GDP-L-fucose + NADP+ <=> GDP-4-dehydro-6-deoxy-D-mannose + NADPH + H+ (R05692, EC 1.1.1.271). Catalysed by GDP-L-fucose synthase: Y592_04205.
UDP-N-acetyl-alpha-D-glucosamine <=> UDP-N-acetyl-D-mannosamine (R00420, EC 5.1.3.14). Catalysed by UDP-N-acetylglucosamine 2-epimerase (non-hydrolysing): Y592_05040.
Ubiquinone + NADH + H+ => Ubiquinol + NAD+. Ubiquinone + NADH + H+ + 4 H+ <=> Ubiquinol + NAD+ + 4 H+ (R11945, EC 7.1.1.2). Catalysed by NADH-quinone oxidoreductase subunit B: Y592_06975; NADH-quinone oxidoreductase subunit C: Y592_06980; NADH-quinone oxidoreductase subunit D: Y592_06985; NADH-quinone oxidoreductase subunit E: Y592_06730, Y592_06745; NADH-quinone oxidoreductase subunit F: Y592_06735; NADH-quinone oxidoreductase subunit H: Y592_06970.
D-Ribose 5-phosphate <=> 5-Phospho-alpha-D-ribose 1-diphosphate. ATP + D-Ribose 5-phosphate <=> AMP + 5-Phospho-alpha-D-ribose 1-diphosphate (R01049, EC 2.7.6.1). Catalysed by ribose-phosphate pyrophosphokinase: Y592_01965.
D-Ribose 5-phosphate + D-Glyceraldehyde 3-phosphate + L-Glutamine <=> Pyridoxal phosphate. D-Ribose 5-phosphate + D-Glyceraldehyde 3-phosphate + L-Glutamine <=> Pyridoxal phosphate + L-Glutamate + 3 H2O + Orthophosphate (R10089, EC 4.3.3.6). Catalysed by pyridoxal 5'-phosphate synthase pdxS subunit: Y592_00845; pyridoxal 5'-phosphate synthase pdxT subunit: Y592_00840.
2-Oxoadipate <=> Glutaryl-CoA. 2-Oxoadipate + CoA + NAD+ <=> Glutaryl-CoA + CO2 + NADH + H+ (R01933, EC 1.2.1.-). Catalysed by dihydrolipoyl dehydrogenase: Y592_04380.
Malonyl-[acyl-carrier protein] + Hexadecanoyl-[acp] <=> 3-Oxostearoyl-[acp]. Hexadecanoyl-[acp] + Malonyl-[acyl-carrier protein] <=> 3-Oxostearoyl-[acp] + Acyl-carrier protein + CO2 (R07762, EC 2.3.1.179). Catalysed by 3-oxoacyl-[acyl-carrier-protein] synthase II: Y592_08450.
3-Oxostearoyl-[acp] <=> (3R)-3-Hydroxyoctadecanoyl-[acyl-carrier protein]. 3-Oxostearoyl-[acp] + NADPH + H+ <=> (3R)-3-Hydroxyoctadecanoyl-[acyl-carrier protein] + NADP+ (R07763, EC 1.1.1.100). Catalysed by 3-oxoacyl-[acyl-carrier protein] reductase: Y592_00735.
(3R)-3-Hydroxyoctadecanoyl-[acyl-carrier protein] <=> (2E)-Octadecenoyl-[acp]. (3R)-3-Hydroxyoctadecanoyl-[acyl-carrier protein] <=> (2E)-Octadecenoyl-[acp] + H2O (R07764, EC 2.3.1.-, 4.2.1.-). Catalysed by 3-hydroxyacyl-[acyl-carrier-protein] dehydratase: Y592_08445.
(2E)-Octadecenoyl-[acp] <=> Octadecanoyl-[acyl-carrier protein]. (2E)-Octadecenoyl-[acp] + NADH + H+ <=> Octadecanoyl-[acyl-carrier protein] + NAD+ (R07765, EC 1.3.1.9). Catalysed by enoyl-[acyl-carrier protein] reductase II: Y592_08440.
Pantetheine 4'-phosphate <=> Dephospho-CoA. Dephospho-CoA + H2O <=> Pantetheine 4'-phosphate + AMP (R03036, EC 3.6.1.9). Catalysed by nucleoside triphosphate diphosphatase: mazG (Y592_08200).
Butanoyl-CoA <=> Acetoacetyl-CoA. Butanoyl-CoA + Acetoacetate <=> Butanoic acid + Acetoacetyl-CoA (R01365, EC 2.8.3.9). Catalysed by acetate CoA/acetoacetate CoA-transferase alpha subunit: Y592_06585; acetate CoA/acetoacetate CoA-transferase beta subunit: Y592_06580.
Acetoacetyl-CoA <=> Acetoacetate. Acetoacetyl-CoA + Acetate <=> Acetoacetate + Acetyl-CoA (R01359, EC 2.8.3.8). Catalysed by acetate CoA/acetoacetate CoA-transferase alpha subunit: Y592_06585; acetate CoA/acetoacetate CoA-transferase beta subunit: Y592_06580.
Propanoyl-CoA <=> Propanoyl phosphate. Propanoyl-CoA + Orthophosphate <=> Propanoyl phosphate + CoA (R00921, EC 2.3.1.8). Catalysed by putative phosphotransacetylase: Y592_04515.
Fumarate <=> L-Aspartate. L-Aspartate <=> Fumarate + Ammonia (R00490, EC 4.3.1.1). Catalysed by aspartate ammonia-lyase: Y592_07630.
L-Glutamate <=> L-Glutamine. L-Glutamine + H2O <=> L-Glutamate + Ammonia (R00256, EC 3.5.1.2). Catalysed by phosphoribosylformylglycinamidine synthase subunit PurQ / glutaminase: Y592_07080.
L-Glutamate <=> D-Glutamate (R00260, EC 5.1.1.3). Catalysed by glutamate racemase: Y592_07690.
2-Oxoglutarate <=> L-Glutamate. 2 L-Glutamate + NADP+ <=> L-Glutamine + 2-Oxoglutarate + NADPH + H+ (R00114, EC 1.4.1.13). Catalysed by glutamate synthase (NADPH) small chain: Y592_06590, Y592_06990.
2-Oxoglutarate <=> L-Glutamate. L-Glutamate + NAD+ + H2O <=> 2-Oxoglutarate + Ammonia + NADH + H+ (R00243, EC 1.4.1.3). Catalysed by glutamate dehydrogenase (NAD(P)+): Y592_02665.
(4R)-4-Hydroxy-2-oxoglutarate <=> L-erythro-4-Hydroxyglutamate. L-erythro-4-Hydroxyglutamate + 2-Oxoglutarate <=> (4R)-4-Hydroxy-2-oxoglutarate + L-Glutamate (R05052, EC 2.6.1.1). Catalysed by aspartate aminotransferase: Y592_03290, Y592_07115.
L-Serine + Glyoxylate <=> Glycine + Hydroxypyruvate. L-Serine + Pyruvate <=> Hydroxypyruvate + L-Alanine (R00585, EC 2.6.1.51). Catalysed by serine---pyruvate transaminase: Y592_01730.
Glycine <=> L-2-Amino-3-oxobutanoic acid. Acetyl-CoA + Glycine <=> CoA + L-2-Amino-3-oxobutanoic acid (R00371, EC 2.3.1.29). Catalysed by glycine C-acetyltransferase: Y592_07590.
Glycine <=> L-Threonine. L-Threonine <=> Glycine + Acetaldehyde (R00751, EC 4.1.2.48). Catalysed by threonine aldolase: Y592_01275.
L-Threonine <=> L-2-Amino-3-oxobutanoic acid. L-Threonine + NAD+ <=> L-2-Amino-3-oxobutanoic acid + NADH + H+ (R01465, EC 1.1.1.103). Catalysed by threonine 3-dehydrogenase: tdh (Y592_07595).
Ammonia <=> Hydroxylamine. Ammonia + NAD+ + H2O <=> Hydroxylamine + NADH + H+ (R00143, EC 1.7.99.1). Catalysed by hydroxylamine reductase: Y592_04725.
Ammonia <=> Carbamoyl phosphate. ATP + Ammonia + HCO3- <=> ADP + Carbamoyl phosphate + H2O (R00150, EC 2.7.2.2). Catalysed by carbamate kinase: Y592_01180.
Pyruvate <=> L-Cysteine. L-Cysteine + H2O <=> Hydrogen sulfide + Pyruvate + Ammonia (R00782, EC 4.4.1.13). Catalysed by cysteine-S-conjugate beta-lyase: Y592_07145.
L-Cystine <=> Thiocysteine. L-Cystine + H2O <=> Pyruvate + Ammonia + Thiocysteine (R02408, EC 4.4.1.13). Catalysed by cysteine-S-conjugate beta-lyase: Y592_07145.
L-Cysteate <=> 3-Sulfopyruvate. L-Cysteate + 2-Oxoglutarate <=> 3-Sulfopyruvate + L-Glutamate (R02433, EC 2.6.1.1). Catalysed by aspartate aminotransferase: Y592_03290, Y592_07115.
D-Alanine <=> D-Alanyl-D-alanine. ATP + 2 D-Alanine <=> ADP + Orthophosphate + D-Alanyl-D-alanine (R01150, EC 6.3.2.4). Catalysed by D-alanine-D-alanine ligase: Y592_03200.
3-Sulfinylpyruvate <=> 3-Sulfino-L-alanine. 3-Sulfino-L-alanine + 2-Oxoglutarate <=> 3-Sulfinylpyruvate + L-Glutamate (R02619, EC 2.6.1.1). Catalysed by aspartate aminotransferase: Y592_03290, Y592_07115.
Mercaptopyruvate <=> L-Cysteine. L-Cysteine + 2-Oxoglutarate <=> Mercaptopyruvate + Glutamate (R00896, EC 2.6.1.1). Catalysed by aspartate aminotransferase: Y592_03290, Y592_07115.
Phosphoenolpyruvate <=> Pyruvate. Nucleoside triphosphate + Pyruvate <=> NDP + Phosphoenolpyruvate (R02320, EC 2.7.1.40). Catalysed by pyruvate kinase: Y592_05540.
Oxaloacetate <=> Pyruvate. Oxaloacetate + 2 Sodium cation <=> Pyruvate + CO2 + 2 Sodium cation (R12212, EC 7.2.4.2). Catalysed by oxaloacetate decarboxylase (Na+ extruding) subunit alpha: Y592_00870; carboxybiotin decarboxylase: Y592_01035.
Glyoxylate <=> Glycolate. Glycolate + NAD+ <=> Glyoxylate + NADH + H+ (R00717, EC 1.1.1.26). Catalysed by glyoxylate reductase: Y592_05290.
2-Oxoglutarate <=> Succinyl-CoA. 2-Oxoglutarate + CoA + NAD+ <=> Succinyl-CoA + CO2 + NADH + H+ (R08549, EC 1.2.1.105). Catalysed by dihydrolipoyl dehydrogenase: Y592_04380.
D-Glutamate <=> D-Glutamine. D-Glutamine + H2O <=> D-Glutamate + Ammonia (R01579, EC 3.5.1.2). Catalysed by phosphoribosylformylglycinamidine synthase subunit PurQ / glutaminase: Y592_07080.
5'-Methylthioadenosine <=> 5'-S-Methyl-5'-thioinosine. 5'-Methylthioadenosine + H2O <=> 5'-S-Methyl-5'-thioinosine + Ammonia (R09660, EC 3.5.4.31). Catalysed by 5-methylthioadenosine/S-adenosylhomocysteine deaminase: Y592_08550.
2-Phenylacetamide <=> Phenylacetic acid. 2-Phenylacetamide + H2O <=> Phenylacetic acid + Ammonia (R02540, EC 3.5.1.4). Catalysed by amidase: Y592_00650.
Mandelonitrile <=> Prunasin. Prunasin + H2O <=> Mandelonitrile + D-Glucose (R02558, EC 3.2.1.21). Catalysed by beta-glucosidase: Y592_08995.
Prunasin <=> Amygdalin. Prunasin + D-Glucose <=> Amygdalin + H2O (R02985, EC 3.2.1.21). Catalysed by beta-glucosidase: Y592_08995.
Quercetin <=> Isoquercitrin. Isoquercitrin + H2O <=> Quercetin + beta-D-Glucose (R13065, EC 3.2.1.21). Catalysed by beta-glucosidase: Y592_08995.
Itaconate <=> Itaconyl-CoA. ATP + Itaconate + CoA <=> ADP + Orthophosphate + Itaconyl-CoA (R02404, EC 6.2.1.5). Catalysed by succinyl-CoA synthetase alpha subunit: Y592_00915; succinyl-CoA synthetase beta subunit: Y592_00910.
Glycerone phosphate <=> Methylglyoxal. Glycerone phosphate <=> Methylglyoxal + Orthophosphate (R01016, EC 4.2.3.3). Catalysed by methylglyoxal synthase: Y592_06160.
D-Fructose 6-phosphate <=> D-Fructose 1,6-bisphosphate. Diphosphate + D-Fructose 6-phosphate <=> Orthophosphate + D-Fructose 1,6-bisphosphate (R00764, EC 2.7.1.90). Catalysed by ATP-dependent phosphofructokinase / diphosphate-dependent phosphofructokinase: Y592_01055, Y592_05095.
GTP <=> GMP. GTP + H2O <=> GMP + Diphosphate (R00426, EC 3.6.1.9). Catalysed by nucleoside triphosphate diphosphatase: mazG.
GTP <=> Guanosine 3'-diphosphate 5'-triphosphate. ATP + GTP <=> AMP + Guanosine 3'-diphosphate 5'-triphosphate (R00429, EC 2.7.6.5). Catalysed by GTP diphosphokinase / guanosine-3',5'-bis(diphosphate) 3'-diphosphatase: Y592_07435.
Guanosine 3',5'-bis(diphosphate) <=> GDP. Guanosine 3',5'-bis(diphosphate) + H2O <=> GDP + Diphosphate (R00336, EC 3.1.7.2). Catalysed by GTP diphosphokinase / guanosine-3',5'-bis(diphosphate) 3'-diphosphatase: Y592_07435.
GDP <=> GTP. GTP + Pyruvate <=> GDP + Phosphoenolpyruvate (R00430, EC 2.7.1.40). Catalysed by pyruvate kinase: Y592_05540.
GTP <=> 3',5'-Cyclic GMP. GTP <=> 3',5'-Cyclic GMP + Diphosphate (R00434, EC 4.6.1.1). Catalysed by adenylate cyclase: Y592_02760.
Guanine <=> GMP. GMP + Diphosphate <=> Guanine + 5-Phospho-alpha-D-ribose 1-diphosphate (R01229, EC 2.4.2.8). Catalysed by hypoxanthine phosphoribosyltransferase: Y592_08410.
Xanthine <=> Xanthosine 5'-phosphate. Xanthosine 5'-phosphate + Diphosphate <=> Xanthine + 5-Phospho-alpha-D-ribose 1-diphosphate (R02142, EC 2.4.2.8). Catalysed by hypoxanthine phosphoribosyltransferase: Y592_08410.
Xanthosine 5'-phosphate <=> Xanthosine. Xanthosine 5'-phosphate + H2O <=> Xanthosine + Orthophosphate (R02719, EC 3.1.3.5). Catalysed by 5'/3'-nucleotidase: Y592_04430; 5'-nucleotidase / UDP-sugar diphosphatase: Y592_01815.
Xanthosine <=> Xanthine. Xanthosine + Orthophosphate <=> Xanthine + alpha-D-Ribose 1-phosphate (R02297, EC 2.4.2.1). Catalysed by purine-nucleoside phosphorylase: Y592_04510, Y592_08240.
dGTP <=> dGMP. dGTP + H2O <=> dGMP + Diphosphate (R01855, EC 3.6.1.-). Catalysed by XTP/dITP diphosphohydrolase: Y592_02060.
Deoxyguanosine <=> dGMP. dGMP + H2O <=> Deoxyguanosine + Orthophosphate (R01968, EC 3.1.3.5). Catalysed by 5'/3'-nucleotidase: Y592_04430; 5'-nucleotidase / UDP-sugar diphosphatase: Y592_01815.
Deoxyguanosine <=> Guanine. Deoxyguanosine + Orthophosphate <=> Guanine + 2-Deoxy-D-ribose 1-phosphate (R01969, EC 2.4.2.1). Catalysed by purine-nucleoside phosphorylase: Y592_04510, Y592_08240.
GTP <=> dGTP. GTP + Formate <=> dGTP + CO2 + H2O (R11633, EC 1.1.98.6). Catalysed by ribonucleoside-triphosphate reductase (formate): Y592_03620.
Dihydrofolate <=> Folate. Dihydrofolate + NAD+ <=> Folate + NADH + H+ (R02235, EC 1.5.1.3). Catalysed by dihydrofolate reductase: Y592_03885.
Folate <=> Tetrahydrofolate. Tetrahydrofolate + 2 NAD+ <=> Folate + 2 NADH + 2 H+ (R00937, EC 1.5.1.3). Catalysed by dihydrofolate reductase: Y592_03885.
Tetrahydrofolate <=> Folinic acid. Folinic acid + L-Glutamate <=> Tetrahydrofolate + N-Formyl-L-glutamate (R03189, EC 2.1.2.5). Catalysed by glutamate formiminotransferase / 5-formyltetrahydrofolate cyclo-ligase: Y592_06750.
Folinic acid <=> 5,10-Methenyltetrahydrofolate. ATP + Folinic acid + H+ <=> ADP + Orthophosphate + 5,10-Methenyltetrahydrofolate (R02301, EC 6.3.3.2). Catalysed by glutamate formiminotransferase / 5-formyltetrahydrofolate cyclo-ligase: Y592_06750.
Tetrahydrofolate <=> 10-Formyltetrahydrofolate. L-Methionyl-tRNA + 10-Formyltetrahydrofolate <=> Tetrahydrofolate + N-Formylmethionyl-tRNA (R03940, EC 2.1.2.9). Catalysed by methionyl-tRNA formyltransferase: Y592_02310.
Tetrahydrofolate <=> 5,10-Methenyltetrahydrofolate. 5'-Phosphoribosylglycinamide + 5,10-Methenyltetrahydrofolate + H2O <=> 5'-Phosphoribosyl-N-formylglycinamide + Tetrahydrofolate (R04326, EC 2.1.2.2). Catalysed by phosphoribosylglycinamide formyltransferase 1: Y592_03350.
Folate <=> Tetrahydrofolate. Tetrahydrofolate + 2 NADP+ <=> Folate + 2 NADPH + 2 H+ (R00940, EC 1.5.1.3). Catalysed by dihydrofolate reductase: Y592_03885.
Dihydrofolate <=> Folate. Dihydrofolate + NADP+ <=> Folate + NADPH + H+ (R02236, EC 1.5.1.3). Catalysed by dihydrofolate reductase: Y592_03885.
Adenosine <=> Adenine. Adenosine + Orthophosphate <=> Adenine + alpha-D-Ribose 1-phosphate (R01561, EC 2.4.2.1). Catalysed by purine-nucleoside phosphorylase: Y592_04510, Y592_08240; purine-nucleoside/S-methyl-5'-thioadenosine phosphorylase / adenosine deaminase: Y592_09015.
AMP <=> Adenine. AMP + Diphosphate <=> Adenine + 5-Phospho-alpha-D-ribose 1-diphosphate (R00190, EC 2.4.2.7). Catalysed by adenine phosphoribosyltransferase: Y592_00770.
ATP <=> AMP. ATP + H2O <=> AMP + Diphosphate (R00087, EC 3.6.1.9). Catalysed by nucleoside triphosphate diphosphatase: mazG.
ATP <=> 3',5'-Cyclic AMP. ATP <=> 3',5'-Cyclic AMP + Diphosphate (R00089, EC 4.6.1.1). Catalysed by adenylate cyclase: Y592_02760.
dATP <=> dADP. dATP + Pyruvate <=> dADP + Phosphoenolpyruvate (R01138, EC 2.7.1.40). Catalysed by pyruvate kinase: Y592_05540.
dADP <=> dAMP. ATP + dAMP <=> ADP + dADP (R01547, EC 2.7.4.3). Catalysed by adenylate kinase: Y592_05700.
dAMP <=> Deoxyadenosine. dAMP + H2O <=> Deoxyadenosine + Orthophosphate (R02088, EC 3.1.3.5). Catalysed by 5'/3'-nucleotidase: Y592_04430; 5'-nucleotidase / UDP-sugar diphosphatase: Y592_01815.
Deoxyadenosine <=> Adenine. Deoxyadenosine + Orthophosphate <=> Adenine + 2-Deoxy-D-ribose 1-phosphate (R02557, EC 2.4.2.1). Catalysed by purine-nucleoside phosphorylase: Y592_04510, Y592_08240.
ATP <=> dATP. ATP + Formate <=> dATP + CO2 + H2O (R11634, EC 1.1.98.6). Catalysed by ribonucleoside-triphosphate reductase (formate): Y592_03620.
L-Methionine <=> L-Methionine S-oxide. L-Methionine + Thioredoxin disulfide + H2O <=> L-Methionine S-oxide + Thioredoxin (R02025, EC 1.8.4.14). Catalysed by L-methionine (R)-S-oxide reductase: Y592_07735.
Cob(I)yrinate a,c diamide <=> Adenosyl cobyrinate a,c diamide. Cob(I)yrinate a,c diamide + ATP <=> Adenosyl cobyrinate a,c diamide + Triphosphate (R05220, EC 2.5.1.17). Catalysed by cob(I)alamin adenosyltransferase: Y592_00320; cob(I)alamin adenosyltransferase: Y592_05160.
1-(5'-Phosphoribosyl)-5-amino-4-imidazolecarboxamide <=> 5-Amino-4-imidazolecarboxyamide. 1-(5'-Phosphoribosyl)-5-amino-4-imidazolecarboxamide + Diphosphate <=> 5-Amino-4-imidazolecarboxyamide + 5-Phospho-alpha-D-ribose 1-diphosphate (R04378, EC 2.4.2.7). Catalysed by adenine phosphoribosyltransferase: Y592_00770.
Hypoxanthine <=> Adenine. Adenine + H2O <=> Hypoxanthine + Ammonia (R01244, EC 3.5.4.2). Catalysed by adenine deaminase: Y592_00090.
Hypoxanthine <=> Deoxyinosine. Deoxyinosine + Orthophosphate <=> Hypoxanthine + 2-Deoxy-D-ribose 1-phosphate (R02748, EC 2.4.2.1). Catalysed by purine-nucleoside phosphorylase: Y592_04510, Y592_08240.
IMP <=> Hypoxanthine. IMP + Diphosphate <=> Hypoxanthine + 5-Phospho-alpha-D-ribose 1-diphosphate (R01132, EC 2.4.2.8). Catalysed by hypoxanthine phosphoribosyltransferase: Y592_08410.
Dimethylallyl diphosphate <=> tRNA containing 6-isopentenyladenosine. Dimethylallyl diphosphate + tRNA adenine <=> Diphosphate + tRNA containing 6-isopentenyladenosine (R01122, EC 2.5.1.75). Catalysed by tRNA dimethylallyltransferase: Y592_07830.
2-Oxobutanoate <=> Propanoyl-CoA. 2 Oxidized ferredoxin + 2-Oxobutanoate + CoA <=> 2 Reduced ferredoxin + Propanoyl-CoA + CO2 + 2 H+ (R01199, EC 1.2.7.1). Catalysed by pyruvate ferredoxin oxidoreductase alpha subunit: porA; pyruvate ferredoxin oxidoreductase beta subunit: Y592_02825; pyruvate ferredoxin oxidoreductase delta subunit: Y592_02815; pyruvate ferredoxin oxidoreductase gamma subunit: Y592_02810.
D-Fructose <=> D-Fructose 6-phosphate. ATP + D-Fructose <=> ADP + D-Fructose 6-phosphate (R00760, EC 2.7.1.4). Catalysed by fructokinase: Y592_06210.
D-Fructose 1-phosphate <=> Glycerone phosphate. D-Fructose 1-phosphate <=> Glycerone phosphate + D-Glyceraldehyde (R02568, EC 4.1.2.13). Catalysed by fructose-bisphosphate aldolase, class II: Y592_07205.
D-Fructose 1-phosphate <=> D-Fructose 1,6-bisphosphate. ATP + D-Fructose 1-phosphate <=> ADP + D-Fructose 1,6-bisphosphate (R13203, EC 2.7.1.56). Catalysed by 1-phosphofructokinase: Y592_04015.
beta-D-Glucose <=> beta-D-Glucose 6-phosphate. ATP + beta-D-Glucose <=> ADP + beta-D-Glucose 6-phosphate (R01600, EC 2.7.1.2). Catalysed by glucokinase: Y592_06605.
CTP <=> CMP. CTP + H2O <=> CMP + Diphosphate (R00515, EC 3.6.1.9, 3.6.1.-). Catalysed by nucleoside triphosphate diphosphatase: mazG; nucleoside triphosphate pyrophosphatase: Y592_02200.
CMP <=> Cytidine. CMP + H2O <=> Cytidine + Orthophosphate (R00511, EC 3.1.3.5). Catalysed by 5'/3'-nucleotidase: Y592_04430; 5'-nucleotidase / UDP-sugar diphosphatase: Y592_01815.
Cytidine <=> Uridine. Cytidine + H2O <=> Uridine + Ammonia (R01878, EC 3.5.4.5). Catalysed by cytidine deaminase: Y592_08150.
Uracil <=> Pseudouridine 5'-phosphate. Uracil + D-Ribose 5-phosphate <=> Pseudouridine 5'-phosphate + H2O (R01055, EC 4.2.1.70). Catalysed by pseudouridylate synthase: Y592_07100.
Cytidine <=> Cytosine. Cytidine + Orthophosphate <=> Cytosine + alpha-D-Ribose 1-phosphate (R02296, EC 2.4.2.2). Catalysed by pyrimidine-nucleoside phosphorylase: Y592_00760.
CMP <=> Cytidine. ATP + Cytidine <=> ADP + CMP (R00513, EC 2.7.1.48). Catalysed by uridine kinase: Y592_00260, Y592_07655.
CMP <=> Cytidine. UTP + Cytidine <=> UDP + CMP (R00516). Catalysed by uridine kinase: Y592_00260, Y592_07655.
CMP <=> Cytidine. GTP + Cytidine <=> GDP + CMP (R00517, EC 2.7.1.48). Catalysed by uridine kinase: Y592_00260, Y592_07655.
CMP <=> Cytidine. dATP + Cytidine <=> dADP + CMP (R01548). Catalysed by uridine kinase: Y592_00260, Y592_07655.
CMP <=> Cytidine. dGTP + Cytidine <=> dGDP + CMP (R02091). Catalysed by uridine kinase: Y592_00260, Y592_07655.
CMP <=> Cytidine. dCTP + Cytidine <=> dCDP + CMP (R02371). Catalysed by uridine kinase: Y592_00260, Y592_07655.
CMP <=> Cytidine. dUTP + Cytidine <=> dUDP + CMP (R02372). Catalysed by uridine kinase: Y592_00260, Y592_07655.
CDP <=> CMP. ATP + CMP <=> ADP + CDP (R00512, EC 2.7.4.25). Catalysed by CMP/dCMP kinase: Y592_08915.
dUDP <=> dUMP. ATP + dUMP <=> ADP + dUDP (R02098, EC 2.7.4.9). Catalysed by dTMP kinase: Y592_05500.
dUMP <=> dCMP. dCMP + H2O <=> dUMP + Ammonia (R01663, EC 3.5.4.12). Catalysed by dCMP deaminase: Y592_00275.
dUTP <=> UTP. UTP + Formate <=> dUTP + CO2 + H2O (R11635, EC 1.1.98.6). Catalysed by ribonucleoside-triphosphate reductase (formate): Y592_03620.
CTP <=> dCTP. CTP + Formate <=> dCTP + CO2 + H2O (R11636, EC 1.1.98.6). Catalysed by ribonucleoside-triphosphate reductase (formate): Y592_03620.
L-Lysine <=> (3S)-3,6-Diaminohexanoate (R00461, EC 5.4.3.2). Catalysed by lysine 2,3-aminomutase: Y592_02100.
(3S)-3,6-Diaminohexanoate <=> (3S,5S)-3,5-Diaminohexanoate (R03275, EC 5.4.3.3). Catalysed by beta-lysine 5,6-aminomutase alpha subunit: Y592_02120; beta-lysine 5,6-aminomutase beta subunit: Y592_02125.
(3S,5S)-3,5-Diaminohexanoate <=> (S)-5-Amino-3-oxohexanoic acid. (3S,5S)-3,5-Diaminohexanoate + H2O + NAD+ <=> (S)-5-Amino-3-oxohexanoic acid + Ammonia + NADH + H+ (R03349, EC 1.4.1.11). Catalysed by L-erythro-3,5-diaminohexanoate dehydrogenase: Y592_02095.
(S)-5-Amino-3-oxohexanoic acid <=> L-3-Aminobutyryl-CoA. (S)-5-Amino-3-oxohexanoic acid + Acetyl-CoA <=> L-3-Aminobutyryl-CoA + Acetoacetate (R10564, EC 2.3.1.247). Catalysed by 3-keto-5-aminohexanoate cleavage enzyme: Y592_02090.
L-3-Aminobutyryl-CoA <=> Crotonoyl-CoA. L-3-Aminobutyryl-CoA <=> Crotonoyl-CoA + Ammonia (R03030, EC 4.3.1.14). Catalysed by 3-aminobutyryl-CoA ammonia-lyase: Y592_02085.
5-Aminopentanoate <=> D-Proline (R02825, EC 1.4.1.12). Catalysed by 2,4-diaminopentanoate dehydrogenase: Y592_05345.
Glutaconyl-1-CoA <=> Crotonoyl-CoA. Glutaconyl-1-CoA <=> Crotonoyl-CoA + CO2 (R03028, EC 1.3.8.6, 7.2.4.5). Catalysed by carboxybiotin decarboxylase: Y592_01035.
D-Lysine <=> (2R,5S)-2,5-Diaminohexanoate (R02852, EC 5.4.3.3). Catalysed by beta-lysine 5,6-aminomutase alpha subunit: Y592_02120; beta-lysine 5,6-aminomutase beta subunit: Y592_02125.
(2R,5S)-2,5-Diaminohexanoate <=> 2-Amino-5-oxohexanoate. (2R,5S)-2,5-Diaminohexanoate + H2O + NAD+ <=> 2-Amino-5-oxohexanoate + Ammonia + NADH + H+ (R04687, EC 1.4.1.12). Catalysed by 2,4-diaminopentanoate dehydrogenase: Y592_05345.
(2R,5S)-2,5-Diaminohexanoate <=> 2-Amino-5-oxohexanoate. (2R,5S)-2,5-Diaminohexanoate + H2O + NADP+ <=> 2-Amino-5-oxohexanoate + Ammonia + NADPH + H+ (R04688, EC 1.4.1.12). Catalysed by 2,4-diaminopentanoate dehydrogenase: Y592_05345.
L-Serine <=> Dehydroalanine. L-Serine <=> Dehydroalanine + H2O (R00590, EC 4.3.1.17). Catalysed by L-serine dehydratase: Y592_02790, Y592_02795.
L-Serine <=> 5,10-Methylenetetrahydromethanopterin. L-Serine + 5,6,7,8-Tetrahydromethanopterin <=> 5,10-Methylenetetrahydromethanopterin + Glycine + H2O (R09099, EC 2.1.2.1). Catalysed by glycine hydroxymethyltransferase: glyA.
Chitobiose <=> N-Acetyl-D-glucosamine. Chitobiose + H2O <=> 2 N-Acetyl-D-glucosamine (R00022, EC 3.2.1.52). Catalysed by beta-N-acetylhexosaminidase: Y592_04920; hexosaminidase: Y592_07050.
alpha-D-Ribose 1-phosphate <=> D-Ribose 5-phosphate (R01057, EC 5.4.2.2). Catalysed by phosphoglucomutase: Y592_04710.
UMP <=> UTP. UTP + H2O <=> UMP + Diphosphate (R00662, EC 3.6.1.9, 3.6.1.-). Catalysed by nucleoside triphosphate diphosphatase: mazG; nucleoside triphosphate pyrophosphatase: Y592_02200.
UMP <=> Uridine. UMP + H2O <=> Uridine + Orthophosphate (R00963, EC 3.1.3.5). Catalysed by 5'/3'-nucleotidase: Y592_04430; 5'-nucleotidase / UDP-sugar diphosphatase: Y592_01815.
UMP <=> Uracil. UMP + Diphosphate <=> Uracil + 5-Phospho-alpha-D-ribose 1-diphosphate (R00966, EC 2.4.2.9). Catalysed by uracil phosphoribosyltransferase: upp (Y592_07810); pyrimidine operon attenuation protein / uracil phosphoribosyltransferase: Y592_08025.
